2702.177 (emmamglass/bacterialvaginosis_interactions): Thiamine metabolism
Organism: Gardnerella vaginalis
7 reactions and 5 genes.
The model file names no subsystems; reactions are grouped by the subsystem or pathway that their identifiers have in BiGG, VMH, KEGG or MetaCyc, so a group may be only a fragment of its pathway.
Gene identifiers with a prefix, such as gva:HMPREF0424_1159, appear to be sequence matches in KEGG and can belong to other species.

1. Hydroxymethylpyrimidine Kinase (Phosphorylating) (rxn28046_c), EC 2.7.1.49
   Toxopyrimidine + ATP ⇌ ADP + H+ + 4-Amino-5-phosphomethyl-2-methylpyrimidine  (cytosol)
   Genes: gva:HMPREF0424_1159

2. Hydroxymethylpyrimidine Phosphokinase (rxn28109_c), EC 2.7.4.7
   4-Amino-5-phosphomethyl-2-methylpyrimidine + ATP ⇌ 4-Amino-2-methyl-5-diphosphomethylpyrimidine + ADP  (cytosol)
   Genes: gva:HMPREF0424_1159

3. glycine oxidase (rxn07295_c), EC 1.4.3.19
   Glycine → Iminoglycine + 2 H+  (cytosol)
   Genes: gva:HMPREF0424_1286

4. Hydroxyethylthiazole Kinase (rxn31983_c), EC 2.7.1.50
   4-Methyl-5--2-hydroxyethyl-thiazole + ATP ⇌ 4-Methyl-5--2-phosphoethyl-thiazole + ADP + H+  (cytosol)
   Genes: gva:HMPREF0424_1158

5. Thiamine Pyrophosphokinase (rxn32226_c), EC 2.7.6.2
   Thiamin + ATP ⇌ AMP + TPP + H+  (cytosol)
   Genes: gva:HMPREF0424_0473

6. Thiamin Diphosphate Phosphohydrolase (rxn31790_c), EC 3.6.1.15
   H2O + TPP ⇌ Phosphate + H+ + Thiamine phosphate  (cytosol)
   Genes: psuu:Psuf_007680

7. Rxnqt-4191.D (rxn33098_c), EC 3.1.3.-, 3.1.3.100, 3.1.3.2
   Thiamine phosphate + H2O → Phosphate + H+ + Thiamin  (cytosol)
   Genes: psuu:Psuf_007680